# Biosynthesis of secondary metabolites - Pseudoalteromonas lipolytica (part 2 of 3)
KEGG pathway pdj01110
Organism: Pseudoalteromonas lipolytica (Prokaryotes > Bacteria > other Gammaproteobacteria > Pseudoalteromonas)
Derived from the reference map by orthology, which does not show that the pathway is active here.

C5 isoprenoid biosynthesis, non-mevalonate pathway (module M00096, partly present)
5. 2-Phospho-4-(cytidine 5'-diphospho)-2-C-methyl-D-erythritol <=> 2-C-Methyl-D-erythritol 2,4-cyclodiphosphate. 2-Phospho-4-(cytidine 5'-diphospho)-2-C-methyl-D-erythritol <=> 2-C-Methyl-D-erythritol 2,4-cyclodiphosphate + CMP (R05637, EC 4.6.1.12). Catalysed by 2-C-methyl-D-erythritol 2,4-cyclodiphosphate synthase: D0907_03540.
6. 2-C-Methyl-D-erythritol 2,4-cyclodiphosphate <=> 1-Hydroxy-2-methyl-2-butenyl 4-diphosphate. 2-C-Methyl-D-erythritol 2,4-cyclodiphosphate + 2 Reduced ferredoxin <=> 1-Hydroxy-2-methyl-2-butenyl 4-diphosphate + H2O + 2 Oxidized ferredoxin (R08689, EC 1.17.7.1). Catalysed by (E)-4-hydroxy-3-methylbut-2-enyl-diphosphate synthase: D0907_19105. Alternatively: 1-Hydroxy-2-methyl-2-butenyl 4-diphosphate + H2O + Oxidized flavodoxin <=> 2-C-Methyl-D-erythritol 2,4-cyclodiphosphate + Reduced flavodoxin (R10859, EC 1.17.7.3). Catalysed by (E)-4-hydroxy-3-methylbut-2-enyl-diphosphate synthase: D0907_19105.
7. 1-Hydroxy-2-methyl-2-butenyl 4-diphosphate <=> Isopentenyl diphosphate. 1-Hydroxy-2-methyl-2-butenyl 4-diphosphate + 2 Reduced ferredoxin + 2 H+ <=> Isopentenyl diphosphate + 2 Oxidized ferredoxin + H2O (R05884, EC 1.17.7.4). Catalysed by 4-hydroxy-3-methylbut-2-en-1-yl diphosphate reductase: D0907_11060.
8. Isopentenyl diphosphate <=> Dimethylallyl diphosphate. Reaction R01123. No gene is listed for this step.

Lysine biosynthesis, DAP aminotransferase pathway, aspartate => lysine (module M00527, partly present)
1. L-Aspartate <=> 4-Phospho-L-aspartate. Reaction R00480 (D0907_04260, lysC, D0907_12770, D0907_14535), as in step 1 of module M00018.
2. 4-Phospho-L-aspartate <=> L-Aspartate 4-semialdehyde. Reaction R02291 (D0907_10640, asd), as in step 2 of module M00018.
3. L-Aspartate 4-semialdehyde <=> (2S,4S)-4-Hydroxy-2,3,4,5-tetrahydrodipicolinate. L-Aspartate 4-semialdehyde + Pyruvate <=> (2S,4S)-4-Hydroxy-2,3,4,5-tetrahydrodipicolinate + H2O (R10147, EC 4.3.3.7). Catalysed by 4-hydroxy-tetrahydrodipicolinate synthase: D0907_01365, dapA (D0907_16510).
4. (2S,4S)-4-Hydroxy-2,3,4,5-tetrahydrodipicolinate <=> 2,3,4,5-Tetrahydrodipicolinate. 2,3,4,5-Tetrahydrodipicolinate + NAD+ + H2O <=> (2S,4S)-4-Hydroxy-2,3,4,5-tetrahydrodipicolinate + NADH + H+ (R04198, EC 1.17.1.8). Catalysed by 4-hydroxy-tetrahydrodipicolinate reductase: D0907_09895. Alternatively: 2,3,4,5-Tetrahydrodipicolinate + NADP+ + H2O <=> (2S,4S)-4-Hydroxy-2,3,4,5-tetrahydrodipicolinate + NADPH + H+ (R04199, EC 1.17.1.8). Catalysed by 4-hydroxy-tetrahydrodipicolinate reductase: D0907_09895.
5. 2,3,4,5-Tetrahydrodipicolinate <=> LL-2,6-Diaminoheptanedioate. Reaction R07613. No gene is listed for this step.
6. LL-2,6-Diaminoheptanedioate <=> meso-2,6-Diaminoheptanedioate (R02735, EC 5.1.1.7). Catalysed by diaminopimelate epimerase: D0907_00770.
7. meso-2,6-Diaminoheptanedioate <=> L-Lysine. meso-2,6-Diaminoheptanedioate <=> L-Lysine + CO2 (R00451, EC 4.1.1.20). Catalysed by diaminopimelate decarboxylase: lysA (D0907_00775), D0907_01355.

Pantothenate biosynthesis, valine/L-aspartate => pantothenate (module M00119, partly present)
1. L-Valine <=> 3-Methyl-2-oxobutanoic acid. Reaction R01214 (D0907_09505), as in step 5 of module M00019.
2. 3-Methyl-2-oxobutanoic acid <=> 2-Dehydropantoate. 5,10-Methylenetetrahydrofolate + 3-Methyl-2-oxobutanoic acid + H2O <=> Tetrahydrofolate + 2-Dehydropantoate (R01226, EC 2.1.2.11). Catalysed by 3-methyl-2-oxobutanoate hydroxymethyltransferase: panB (D0907_03705).
3. 2-Dehydropantoate <=> (R)-Pantoate. (R)-Pantoate + NADP+ <=> 2-Dehydropantoate + NADPH + H+ (R02472, EC 1.1.1.169). Catalysed by 2-dehydropantoate 2-reductase: D0907_03375.
4. New starting compound: L-Aspartate <=> beta-Alanine. L-Aspartate <=> beta-Alanine + CO2 (R00489, EC 4.1.1.11). Catalysed by aspartate 1-decarboxylase: panP (D0907_03300).
5. (R)-Pantoate + beta-Alanine <=> Pantothenate. ATP + (R)-Pantoate + beta-Alanine <=> AMP + Diphosphate + Pantothenate (R02473, EC 6.3.2.1). Catalysed by pantoate--beta-alanine ligase: D0907_03700.

Ornithine-ammonia cycle (module M00978, partly present)
1. Ammonia <=> L-Glutamine. ATP + L-Glutamate + Ammonia <=> ADP + Orthophosphate + L-Glutamine (R00253, EC 6.3.1.2). Catalysed by glutamine synthetase: D0907_01280.
2. L-Glutamine <=> Carbamoyl phosphate. 2 ATP + L-Glutamine + HCO3- + H2O <=> 2 ADP + Orthophosphate + L-Glutamate + Carbamoyl phosphate (R00575, EC 6.3.5.5). Catalysed by carbamoyl-phosphate synthase large subunit: D0907_09885; carbamoyl-phosphate synthase small subunit: D0907_09890.
3. Carbamoyl phosphate <=> L-Citrulline. Carbamoyl phosphate + L-Ornithine <=> Orthophosphate + L-Citrulline (R01398, EC 2.1.3.3). Catalysed by ornithine carbamoyltransferase: D0907_03320.
4. L-Citrulline <=> N-(L-Arginino)succinate. ATP + L-Citrulline + L-Aspartate <=> AMP + Diphosphate + N-(L-Arginino)succinate (R01954, EC 6.3.4.5). Catalysed by argininosuccinate synthase: D0907_03325.
5. N-(L-Arginino)succinate <=> L-Arginine. N-(L-Arginino)succinate <=> Fumarate + L-Arginine (R01086, EC 4.3.2.1). Catalysed by argininosuccinate lyase: D0907_03330.
6. L-Arginine <=> CO2 + Ammonia. Reaction R13308. No gene is listed for this step.

Trehalose biosynthesis, D-glucose-1P => trehalose (module M00565, partly present)
1. D-Glucose 1-phosphate <=> ADP-glucose. ATP + D-Glucose 1-phosphate <=> Diphosphate + ADP-glucose (R00948, EC 2.7.7.27). Catalysed by glucose-1-phosphate adenylyltransferase: glgC (D0907_16735).
2. ADP-glucose <=> Amylose. ADP-glucose + Amylose <=> ADP + Amylose (R02421, EC 2.4.1.21). Catalysed by starch synthase: D0907_16740.
3. Amylose <=> Starch (R02110, EC 2.4.1.18). Catalysed by 1,4-alpha-glucan branching enzyme: glgB (D0907_16720).
4. Starch <=> Maltodextrin. Starch + n H2O <=> (n+1) Maltodextrin (R11261, EC 3.2.1.68). Catalysed by isoamylase: glgX (D0907_16725).
5. Maltodextrin <=> 1-alpha-D-[(1->4)-alpha-D-Glucosyl](n-1)-alpha-D-glucopyranoside. Reaction R01824. No gene is listed for this step.
6. 1-alpha-D-[(1->4)-alpha-D-Glucosyl](n-1)-alpha-D-glucopyranoside <=> alpha,alpha-Trehalose. Reaction R11256. No gene is listed for this step.

Phenylalanine biosynthesis, chorismate => phenylpyruvate => phenylalanine (module M00024, partly present)
1. Chorismate <=> Prephenate (R01715, EC 5.4.99.5). Catalysed by chorismate mutase / prephenate dehydratase: D0907_04975; chorismate mutase / prephenate dehydrogenase: D0907_10930.
2. Prephenate <=> Phenylpyruvate. Prephenate <=> Phenylpyruvate + H2O + CO2 (R01373, EC 4.2.1.51). Catalysed by chorismate mutase / prephenate dehydratase: D0907_04975.
3. Phenylpyruvate <=> L-Phenylalanine. L-Phenylalanine + 2-Oxoglutarate <=> Phenylpyruvate + L-Glutamate (R00694, EC 2.6.1.1, 2.6.1.9). Catalysed by aspartate aminotransferase: D0907_05010; histidinol-phosphate aminotransferase: D0907_17010.

C10-C20 isoprenoid biosynthesis, bacteria (module M00364, partly present)
1. Dimethylallyl diphosphate + Isopentenyl diphosphate <=> Geranyl diphosphate. Dimethylallyl diphosphate + Isopentenyl diphosphate <=> Diphosphate + Geranyl diphosphate (R01658, EC 2.5.1.1). Catalysed by farnesyl diphosphate synthase: D0907_12685.
2. Geranyl diphosphate + Isopentenyl diphosphate <=> trans,trans-Farnesyl diphosphate. Geranyl diphosphate + Isopentenyl diphosphate <=> Diphosphate + trans,trans-Farnesyl diphosphate (R02003, EC 2.5.1.10). Catalysed by farnesyl diphosphate synthase: D0907_12685.
3. trans,trans-Farnesyl diphosphate + Isopentenyl diphosphate <=> Geranylgeranyl diphosphate. Reaction R02061. No gene is listed for this step.

dTDP-L-Rha biosynthesis, Glc-1P => dTDP-L-Rha (module M00793, partly present)
1. D-Glucose 1-phosphate <=> dTDP-glucose. dTTP + D-Glucose 1-phosphate <=> Diphosphate + dTDP-glucose (R02328, EC 2.7.7.24). Catalysed by glucose-1-phosphate thymidylyltransferase: rfbA (D0907_14800).
2. dTDP-glucose <=> dTDP-4-oxo-6-deoxy-D-glucose. dTDP-glucose <=> dTDP-4-oxo-6-deoxy-D-glucose + H2O (R06513, EC 4.2.1.46). Catalysed by dTDP-glucose 4,6-dehydratase: rfbB (D0907_14805).
3. dTDP-4-oxo-6-deoxy-D-glucose <=> dTDP-4-dehydro-beta-L-rhamnose. Reaction R06514. No gene is listed for this step.
4. dTDP-4-dehydro-beta-L-rhamnose <=> dTDP-L-rhamnose. Reaction R02777. No gene is listed for this step.

Further reactions
3-Oxo-OPC8-CoA <=> OPC6-CoA. OPC6-CoA + Acetyl-CoA <=> CoA + 3-Oxo-OPC8-CoA (R07891, EC 2.3.1.16). Catalysed by acetyl-CoA acyltransferase: fadA (D0907_00260), fadI (D0907_05055).
3-Oxo-OPC6-CoA <=> OPC4-CoA. OPC4-CoA + Acetyl-CoA <=> CoA + 3-Oxo-OPC6-CoA (R07895, EC 2.3.1.16). Catalysed by acetyl-CoA acyltransferase: fadA, fadI.
3-Oxo-OPC4-CoA <=> (+)-7-Isojasmonic acid CoA. (+)-7-Isojasmonic acid CoA + Acetyl-CoA <=> CoA + 3-Oxo-OPC4-CoA (R07899, EC 2.3.1.16). Catalysed by acetyl-CoA acyltransferase: fadA, fadI.
Acetyl-CoA <=> Acetoacetyl-CoA. 2 Acetyl-CoA <=> CoA + Acetoacetyl-CoA (R00238, EC 2.3.1.16, 2.3.1.9). Catalysed by acetyl-CoA C-acetyltransferase: D0907_08000; acetyl-CoA acyltransferase: fadA, fadI.
trans-Anhydromevalonate 5-phosphate <=> Isopentenyl phosphate. trans-Anhydromevalonate 5-phosphate <=> Isopentenyl phosphate + CO2 (R12895, EC 4.1.1.126). Catalysed by flavin prenyltransferase: D0907_03275.
1,4-Dihydroxy-2-naphthoyl-CoA <=> 1,4-Dihydroxy-2-naphthoate. 1,4-Dihydroxy-2-naphthoyl-CoA + H2O <=> 1,4-Dihydroxy-2-naphthoate + CoA (R07262, EC 3.1.2.28). Catalysed by 1,4-dihydroxy-2-naphthoyl-CoA hydrolase: D0907_15590.
2-Phosphoglycolate <=> Glycolate. 2-Phosphoglycolate + H2O <=> Glycolate + Orthophosphate (R01334, EC 3.1.3.18). Catalysed by phosphoglycolate phosphatase: D0907_09245, D0907_14465.
Hydrogen peroxide <=> Oxygen. 2 Hydrogen peroxide <=> Oxygen + 2 H2O (R00009, EC 1.11.1.6). Catalysed by catalase: D0907_09335.
Glycine <=> L-Serine. 5,10-Methylenetetrahydrofolate + Glycine + H2O <=> Tetrahydrofolate + L-Serine (R00945, EC 2.1.2.1). Catalysed by glycine hydroxymethyltransferase: D0907_12750.
Hydroxypyruvate <=> D-Glycerate. D-Glycerate + NAD+ <=> Hydroxypyruvate + NADH + H+ (R01388, EC 1.1.1.29, 1.1.1.81). Catalysed by glycerate dehydrogenase: D0907_13270; glyoxylate/hydroxypyruvate reductase: D0907_11115.
Hydroxypyruvate <=> D-Glycerate. D-Glycerate + NADP+ <=> Hydroxypyruvate + NADPH + H+ (R01392, EC 1.1.1.79, 1.1.1.81). Catalysed by glyoxylate/hydroxypyruvate reductase: D0907_11115.
D-Glycerate <=> 3-Phospho-D-glycerate. ATP + D-Glycerate <=> ADP + 3-Phospho-D-glycerate (R01514, EC 2.7.1.31). Catalysed by D-glycerate 3-kinase: D0907_16440.
Glycine <=> Ammonia. Glycine + Tetrahydrofolate + NAD+ <=> 5,10-Methylenetetrahydrofolate + Ammonia + CO2 + NADH + H+ (R01221, EC 1.4.1.27). Catalysed by glycine cleavage system P protein (glycine dehydrogenase): D0907_12020; dihydrolipoyl dehydrogenase: lpdA (D0907_13690); glycine cleavage system T protein (aminomethyltransferase): gcvT (D0907_12030); glycine cleavage system H protein: gcvH (D0907_12025).
Demethylmenaquinol <=> Menaquinol. Demethylmenaquinol + S-Adenosyl-L-methionine <=> Menaquinol + S-Adenosyl-L-homocysteine (R09736, EC 2.1.1.163). Catalysed by demethylmenaquinone methyltransferase / 2-methoxy-6-polyprenyl-1,4-benzoquinol methylase: ubiE.
D-Fructose 6-phosphate <=> D-Mannose 6-phosphate. D-Mannose 6-phosphate <=> D-Fructose 6-phosphate (R00772, EC 5.3.1.8). Catalysed by mannose-1-phosphate guanylyltransferase / mannose-6-phosphate isomerase: D0907_15835.
D-Mannose 1-phosphate <=> GDP-mannose. GTP + D-Mannose 1-phosphate <=> Diphosphate + GDP-mannose (R00885, EC 2.7.7.13). Catalysed by mannose-1-phosphate guanylyltransferase / mannose-6-phosphate isomerase: D0907_15835.
Anthraniloyl-CoA <=> 2-Methylquinolin-4-ol. Anthraniloyl-CoA + 2 Malonyl-CoA <=> 2-Methylquinolin-4-ol + 3 CO2 + 3 CoA (R12049, EC 2.3.1.-). Catalysed by acyl carrier protein: D0907_09210, D0907_16525, D0907_16530.
Indoleglycerol phosphate <=> Indole. Indoleglycerol phosphate <=> Indole + D-Glyceraldehyde 3-phosphate (R02340, EC 4.2.1.20). Catalysed by tryptophan synthase alpha chain: D0907_06915; tryptophan synthase beta chain: trpB.
L-Methionine <=> S-Adenosyl-L-methionine. Orthophosphate + Diphosphate + S-Adenosyl-L-methionine <=> ATP + L-Methionine + H2O (R00177, EC 2.5.1.6). Catalysed by S-adenosylmethionine synthetase: D0907_03480.
L-Tryptophan <=> 7-Chloro-L-tryptophan. L-Tryptophan + FADH2 + Cl- + Oxygen + H+ <=> 7-Chloro-L-tryptophan + FAD + 2 H2O (R09570, EC 1.14.19.9). Catalysed by tryptophan 7-halogenase: D0907_05960, D0907_07245, D0907_09035, D0907_09040, D0907_12865.
L-Arogenate <=> L-Phenylalanine. L-Arogenate <=> L-Phenylalanine + H2O + CO2 (R00691, EC 4.2.1.51). Catalysed by chorismate mutase / prephenate dehydratase: D0907_04975.
L-Glutamate + L-Cysteine => gamma-L-Glutamyl-L-cysteine. ATP + L-Glutamate + L-Cysteine <=> ADP + Orthophosphate + gamma-L-Glutamyl-L-cysteine (R00894, EC 6.3.2.2). Catalysed by glutamate---cysteine ligase: D0907_10980.
trans,trans-Farnesyl diphosphate <=> di-trans,poly-cis-Undecaprenyl diphosphate. trans,trans-Farnesyl diphosphate + 8 Isopentenyl diphosphate <=> di-trans,poly-cis-Undecaprenyl diphosphate + 8 Diphosphate (R06447, EC 2.5.1.31). Catalysed by undecaprenyl diphosphate synthase: D0907_05600.
trans,trans-Farnesyl diphosphate <=> all-trans-Octaprenyl diphosphate. trans,trans-Farnesyl diphosphate + 5 Isopentenyl diphosphate <=> all-trans-Octaprenyl diphosphate + 5 Diphosphate (R09248, EC 2.5.1.90). Catalysed by octaprenyl-diphosphate synthase: D0907_13650.
Acyl-carrier protein + Malonyl-CoA <=> Malonyl-[acyl-carrier protein]. Malonyl-CoA + Acyl-carrier protein <=> CoA + Malonyl-[acyl-carrier protein] (R01626, EC 2.3.1.39). Catalysed by [acyl-carrier-protein] S-malonyltransferase: fabD (D0907_09220).
Acetyl-CoA <=> Malonyl-CoA. ATP + Acetyl-CoA + HCO3- <=> ADP + Orthophosphate + Malonyl-CoA (R00742, EC 6.4.1.2). Catalysed by acetyl-CoA carboxylase, biotin carboxylase subunit: accC (D0907_15305); acetyl-CoA carboxylase carboxyl transferase subunit alpha: accA (D0907_05690); acetyl-CoA carboxylase carboxyl transferase subunit beta: D0907_05345, D0907_20430; acetyl-CoA carboxylase biotin carboxyl carrier protein: D0907_15310.
Acetate <=> Acetyl-CoA. ATP + Acetate + CoA <=> AMP + Diphosphate + Acetyl-CoA (R00235, EC 6.2.1.1). Catalysed by acetyl-CoA synthetase: acs (D0907_03600).
Propanoyl-CoA + Acetyl-CoA <=> 2-Methylacetoacetyl-CoA. Propanoyl-CoA + Acetyl-CoA <=> CoA + 2-Methylacetoacetyl-CoA (R00927, EC 2.3.1.16). Catalysed by acetyl-CoA acyltransferase: fadA, fadI.
cis-beta-D-Glucosyl-2-hydroxycinnamate <=> cis-2-Hydroxycinnamate. cis-beta-D-Glucosyl-2-hydroxycinnamate + H2O <=> cis-2-Hydroxycinnamate + D-Glucose (R04998, EC 3.2.1.21). Catalysed by beta-glucosidase: D0907_09095, D0907_12885; beta-glucosidase: D0907_09045, D0907_12895.
Acetaldehyde <=> Acetate. Acetaldehyde + NADP+ + H2O <=> Acetate + NADPH + H+ (R00711, EC 1.2.1.-). Catalysed by aldehyde dehydrogenase: D0907_19530.
Malonyl-CoA <=> Dodecanoyl-[acyl-carrier protein]. Malonyl-CoA + Acetyl-CoA <=> Dodecanoyl-[acyl-carrier protein] (R11671). Catalysed by 3-oxoacyl-[acyl-carrier protein] reductase: D0907_08030, fabG (D0907_09215), fabG (D0907_16600); [acyl-carrier-protein] S-malonyltransferase: fabD.
L-Aspartate <=> Oxaloacetate. L-Aspartate + 2-Oxoglutarate <=> Oxaloacetate + L-Glutamate (R00355, EC 2.6.1.1). Catalysed by aspartate aminotransferase: D0907_05010.
Oxaloacetate <=> Phosphoenolpyruvate. ATP + Oxaloacetate <=> ADP + Phosphoenolpyruvate + CO2 (R00341, EC 4.1.1.49). Catalysed by phosphoenolpyruvate carboxykinase (ATP): D0907_01695.
Pyruvate <=> Phosphoenolpyruvate. ATP + Pyruvate + H2O <=> AMP + Phosphoenolpyruvate + Orthophosphate (R00199, EC 2.7.9.2). Catalysed by pyruvate, water dikinase: D0907_18125.
Pyruvate <=> Phosphoenolpyruvate. ATP + Pyruvate <=> ADP + Phosphoenolpyruvate (R00200, EC 2.7.1.40). Catalysed by pyruvate kinase: pyk (D0907_08770).
Pyruvate <=> Acetyl-CoA. Pyruvate + CoA + NAD+ <=> Acetyl-CoA + CO2 + NADH + H+ (R00209, EC 1.2.1.104). Catalysed by pyruvate dehydrogenase E1 component: aceE (D0907_13700); dihydrolipoyl dehydrogenase: lpdA; pyruvate dehydrogenase E2 component (dihydrolipoyllysine-residue acetyltransferase): D0907_13695.
4-Coumarate <=> 4-Hydroxystyrene. 4-Coumarate <=> 4-Hydroxystyrene + CO2 (R02952, EC 4.1.1.102). Catalysed by flavin prenyltransferase: D0907_03275.
Sinapyl alcohol <=> Syringyl lignin (R03919, EC 1.11.1.21). Catalysed by catalase-peroxidase: katG (D0907_14325), katG (D0907_18640).
L-Tyrosine <=> 3-(4-Hydroxyphenyl)pyruvate. L-Tyrosine + 2-Oxoglutarate <=> 3-(4-Hydroxyphenyl)pyruvate + L-Glutamate (R00734, EC 2.6.1.1, 2.6.1.9). Catalysed by aspartate aminotransferase: D0907_05010; histidinol-phosphate aminotransferase: D0907_17010.
Coniferyl alcohol <=> Guaiacyl lignin (R02596, EC 1.11.1.21). Catalysed by catalase-peroxidase: katG.
4-Coumaryl alcohol <=> p-Hydroxyphenyl lignin (R04007, EC 1.11.1.21). Catalysed by catalase-peroxidase: katG.
Dimethylallyl diphosphate <=> tRNA containing 6-isopentenyladenosine. Dimethylallyl diphosphate + tRNA adenine <=> Diphosphate + tRNA containing 6-isopentenyladenosine (R01122, EC 2.5.1.75). Catalysed by tRNA dimethylallyltransferase: miaA (D0907_15285).
Dimethylallyl diphosphate <=> 1-Hydroxy-2-methyl-2-butenyl 4-diphosphate. Dimethylallyl diphosphate + 2 Oxidized ferredoxin + H2O <=> 1-Hydroxy-2-methyl-2-butenyl 4-diphosphate + 2 Reduced ferredoxin + 2 H+ (R08210, EC 1.17.7.4). Catalysed by 4-hydroxy-3-methylbut-2-en-1-yl diphosphate reductase: D0907_11060.
Menaquinone <=> Menaquinol. Menaquinone + H+ + NADH <=> Menaquinol + NAD+ (R02964, EC 1.6.5.2). Catalysed by NAD(P)H dehydrogenase (quinone): D0907_05900.
Phylloquinol <=> Phylloquinone. Phylloquinone + NADH + H+ <=> Phylloquinol + NAD+ (R03816, EC 1.6.5.2). Catalysed by NAD(P)H dehydrogenase (quinone): D0907_05900.
L-Valine <=> 3-Methyl-2-oxobutanoic acid. L-Valine + Pyruvate <=> 3-Methyl-2-oxobutanoic acid + L-Alanine (R01215, EC 2.6.1.66). Catalysed by alanine-synthesizing transaminase: D0907_07090.
L-Valine <=> 3-Methyl-2-oxobutanoic acid. L-Valine + H2O + NAD+ <=> 3-Methyl-2-oxobutanoic acid + Ammonia + NADH + H+ (R01434, EC 1.4.1.9). Catalysed by leucine dehydrogenase: D0907_10210.
L-Isoleucine <=> (S)-3-Methyl-2-oxopentanoic acid. L-Isoleucine + NAD+ + H2O <=> (S)-3-Methyl-2-oxopentanoic acid + Ammonia + NADH + H+ (R02196, EC 1.4.1.9). Catalysed by leucine dehydrogenase: D0907_10210.
2-Oxoglutarate <=> Succinyl-CoA. 2-Oxoglutarate + CoA + NAD+ <=> Succinyl-CoA + CO2 + NADH + H+ (R08549, EC 1.2.1.105). Catalysed by 2-oxoglutarate dehydrogenase E1 component: D0907_07685; dihydrolipoyl dehydrogenase: lpdA; 2-oxoglutarate dehydrogenase E2 component (dihydrolipoamide succinyltransferase): D0907_07690.
L-Glutamate <=> 2-Oxoglutarate. 2 L-Glutamate + NADP+ <=> L-Glutamine + 2-Oxoglutarate + NADPH + H+ (R00114, EC 1.4.1.13). Catalysed by glutamate synthase (NADPH) large chain: D0907_09965; glutamate synthase (NADPH) small chain: D0907_09960.
L-Glutamate <=> L-Glutamyl 5-phosphate. ATP + L-Glutamate <=> ADP + L-Glutamyl 5-phosphate (R00239, EC 2.7.2.11). Catalysed by glutamate 5-kinase: D0907_03850, proB (D0907_15245).
L-Glutamate <=> N-Acetyl-L-glutamate. Acetyl-CoA + L-Glutamate <=> CoA + N-Acetyl-L-glutamate (R00259, EC 2.3.1.1). Catalysed by amino-acid N-acetyltransferase: D0907_07705.
N-Acetyl-L-glutamate <=> N-Acetyl-L-glutamate 5-phosphate. ATP + N-Acetyl-L-glutamate <=> ADP + N-Acetyl-L-glutamate 5-phosphate (R02649, EC 2.7.2.8). Catalysed by acetylglutamate kinase: argB (D0907_03315).
Uroporphyrinogen I <=> Coproporphyrinogen I. Uroporphyrinogen I <=> Coproporphyrinogen I + 4 CO2 (R04972, EC 4.1.1.37). Catalysed by uroporphyrinogen decarboxylase: D0907_15700.
Heme <=> Heme O. Heme + H2O + trans,trans-Farnesyl diphosphate <=> Heme O + Diphosphate (R07411, EC 2.5.1.141). Catalysed by heme o synthase: D0907_12330, D0907_15540.
Heme O <=> Heme A. Heme O + H2O + 2 Acceptor <=> Heme A + 2 Reduced acceptor (R07412, EC 1.17.99.9). Catalysed by heme a synthase: D0907_15545.
3-Phospho-D-glycerate <=> 3-Phospho-D-glyceroyl phosphate. ATP + 3-Phospho-D-glycerate <=> ADP + 3-Phospho-D-glyceroyl phosphate (R01512, EC 2.7.2.3). Catalysed by phosphoglycerate kinase: pgk (D0907_03655).
3-Phospho-D-glycerate <=> 3-Phosphonooxypyruvate. 3-Phospho-D-glycerate + NAD+ <=> 3-Phosphonooxypyruvate + NADH + H+ (R01513, EC 1.1.1.95). Catalysed by D-3-phosphoglycerate dehydrogenase / 2-oxoglutarate reductase: D0907_12540.
L-Serine <=> Pyruvate. L-Serine <=> Pyruvate + Ammonia (R00220, EC 4.3.1.17, 4.3.1.19). Catalysed by L-serine dehydratase: D0907_10230; threonine dehydratase: ilvA (D0907_02050).
L-Serine <=> O-Phospho-L-serine. O-Phospho-L-serine + H2O <=> L-Serine + Orthophosphate (R00582, EC 3.1.3.3). Catalysed by phosphoserine phosphatase: serB (D0907_04010).
O-Phospho-L-serine <=> 3-Phosphonooxypyruvate. O-Phospho-L-serine + 2-Oxoglutarate <=> 3-Phosphonooxypyruvate + L-Glutamate (R04173, EC 2.6.1.52). Catalysed by phosphoserine aminotransferase: D0907_07760.
L-Cystathionine <=> L-Homocysteine. L-Cystathionine + H2O <=> L-Homocysteine + Ammonia + Pyruvate (R01286, EC 4.4.1.13). Catalysed by cysteine-S-conjugate beta-lyase: D0907_06630.
L-Homocysteine <=> L-Methionine. 5-Methyltetrahydrofolate + L-Homocysteine <=> Tetrahydrofolate + L-Methionine (R00946, EC 2.1.1.13). Catalysed by 5-methyltetrahydrofolate--homocysteine methyltransferase: D0907_12300, D0907_12305.
2-(2'-Methylthio)ethylmalic acid <=> 3-(2'-Methylthio)ethylmalic acid (R08620, EC 4.2.1.170). Catalysed by 3-isopropylmalate/(R)-2-methylmalate dehydratase large subunit: leuC.
2-Oxo-5-methylthiopentanoic acid <=> Homomethionine. 2-Oxo-5-methylthiopentanoic acid + L-Amino acid <=> Homomethionine + 2-Oxo acid (R08622, EC 2.6.1.-). Catalysed by branched-chain amino acid aminotransferase: D0907_09505.
L-Homocysteine <=> L-Methionine. 5-Methyltetrahydropteroyltri-L-glutamate + L-Homocysteine <=> Tetrahydropteroyltri-L-glutamate + L-Methionine (R04405, EC 2.1.1.14). Catalysed by 5-methyltetrahydropteroyltriglutamate--homocysteine methyltransferase: D0907_18995.
2-Phospho-D-glycerate <=> Phosphoenolpyruvate. 2-Phospho-D-glycerate <=> Phosphoenolpyruvate + H2O (R00658, EC 4.2.1.11). Catalysed by enolase 1/2/3: D0907_12050.
2-Phospho-D-glycerate <=> 3-Phospho-D-glycerate (R01518, EC 5.4.2.12). Catalysed by 2,3-bisphosphoglycerate-independent phosphoglycerate mutase: D0907_13820.
Ammonia <=> L-Glutamine. L-Glutamine + H2O <=> L-Glutamate + Ammonia (R00256, EC 3.5.1.2, 6.3.5.5). Catalysed by glutaminase: D0907_03100; carbamoyl-phosphate synthase large subunit: D0907_09885; carbamoyl-phosphate synthase small subunit: D0907_09890.
L-Proline <=> (S)-1-Pyrroline-5-carboxylate. L-Proline + NAD+ <=> (S)-1-Pyrroline-5-carboxylate + NADH + H+ (R01248, EC 1.5.1.2). Catalysed by pyrroline-5-carboxylate reductase: D0907_13175.
L-Proline <=> (S)-1-Pyrroline-5-carboxylate. L-Proline + NADP+ <=> (S)-1-Pyrroline-5-carboxylate + NADPH + H+ (R01251, EC 1.5.1.2). Catalysed by pyrroline-5-carboxylate reductase: D0907_13175.
L-Proline <=> (S)-1-Pyrroline-5-carboxylate. L-Proline + Quinone <=> (S)-1-Pyrroline-5-carboxylate + Hydroquinone (R01253, EC 1.5.5.2). Catalysed by RHH-type transcriptional regulator, proline utilization regulon repressor / proline dehydrogenase / delta 1-pyrroline-5-carboxylate dehydrogenase: putA (D0907_03450).
CDP-diacylglycerol <=> Phosphatidylserine. CDP-diacylglycerol + L-Serine <=> CMP + Phosphatidylserine (R01800, EC 2.7.8.8). Catalysed by CDP-diacylglycerol---serine O-phosphatidyltransferase: D0907_08925.
Phosphatidylserine <=> Phosphatidylethanolamine. Phosphatidylserine <=> Phosphatidylethanolamine + CO2 (R02055, EC 4.1.1.65). Catalysed by phosphatidylserine decarboxylase: psd (D0907_02225).
Phosphatidate <=> CDP-diacylglycerol. CTP + Phosphatidate <=> Diphosphate + CDP-diacylglycerol (R01799, EC 2.7.7.41). Catalysed by phosphatidate cytidylyltransferase: D0907_05605.
Phosphatidate <=> 1-Acyl-sn-glycerol 3-phosphate. Phosphatidate + CoA <=> 1-Acyl-sn-glycerol 3-phosphate + Acyl-CoA (R02241, EC 2.3.1.51). Catalysed by 1-acyl-sn-glycerol-3-phosphate acyltransferase: D0907_13065.
1,2-Diacyl-sn-glycerol <=> Phosphatidate. ATP + 1,2-Diacyl-sn-glycerol <=> ADP + Phosphatidate (R02240, EC 2.7.1.107). Catalysed by diacylglycerol kinase (ATP): D0907_03475, D0907_05805.
Phosphatidylcholine <=> (9Z,12Z,15Z)-Octadecatrienoic acid. Phosphatidylcholine + H2O <=> 1-Acyl-sn-glycero-3-phosphocholine + (9Z,12Z,15Z)-Octadecatrienoic acid (R07859, EC 3.1.1.4). Catalysed by phospholipase A1/A2: D0907_01345.
Phosphatidylcholine <=> (9Z,12Z,15Z)-Octadecatrienoic acid. Phosphatidylcholine + H2O <=> 2-Acyl-sn-glycero-3-phosphocholine + (9Z,12Z,15Z)-Octadecatrienoic acid (R07860, EC 3.1.1.32). Catalysed by phospholipase A1/A2: D0907_01345.
ADP <=> ATP. ATP + NDP <=> ADP + Nucleoside triphosphate (R00331, EC 2.7.4.6). Catalysed by nucleoside-diphosphate kinase: D0907_19125.
